# De Novo Triacylglycerol Biosynthesis TG(21:0/19:0/17:0) (SMP0158388)

Organism: Bos taurus
Category: Metabolite Pathway / Metabolic
Propagated by homology from SMP0026442

## Description
A triglyceride (TG, triacylglycerol, TAG, or triacylglyceride) is an ester derived from glycerol and three fatty acids. Triglycerides are the main constituents of body fat in humans and other animals, as well as vegetable fat. They are also present in the blood to enable the bidirectional transference of adipose fat and blood glucose from the liver, and are a major component of human skin oils. (Wikipedia) De novo biosynthesis of triglycerides is also known as the phosphatidic acid pathway, and it is mainly associated with the liver and adipose tissue. All membrane-localized enzymes are coloured dark green in the image. First, dihydroxyacetone phosphate (or glycerone phosphate) from glycolysis is used by the cytosolic enzyme glycerol-3-phosphate dehydrogenase [NAD(+)] to synthesize sn-glycerol 3-phosphate. Second, the mitochondrial outer membrane enzyme glycerol-3-phosphate acyltransferase esterifies an acyl-group to the sn-1 position of sn-glycerol 3-phosphate to form 1-acyl-sn-glycerol 3-phosphate (lysophosphatidic acid or LPA). The next three steps are localized to the endoplasmic reticulum membrane. The enzyme 1-acyl-sn-glycerol-3-phosphate acyltransferase converts LPA into phosphatidic acid (1,2-diacyl-sn-glycerol 3-phosphate) by esterifying an acyl-group to the sn-2 position of the glycerol backbone. Next, magnesium-dependent phosphatidate phosphatase catalyzes the conversion of phosphatidic acid into diacylglycerol. Last, the enzyme diacylglycerol O-acyltransferase synthesizes triacylglycerol from diacylglycerol and a fatty acyl-CoA.

## Proteins
Glycerol-3-phosphate dehydrogenase [NAD(+)], cytoplasmic (GPD1, Q5EA88)

## Metabolites
Coenzyme A; DG(21:0/19:0/0:0); Dihydroxyacetone phosphate; Glycerol 3-phosphate; Heneicosanoyl-CoA; Heptadecanoyl-CoA; Hydrogen Ion; LysoPA(21:0/0:0); NAD; NADH; Nonadecanoyl-CoA; PA(21:0/19:0); Phosphate; TG(21:0/19:0/17:0); Water

## Reactions among these elements
1. Dihydroxyacetone phosphate + NADH => Glycerol 3-phosphate + NAD; enzyme: Glycerol-3-phosphate dehydrogenase [NAD(+)], cytoplasmic (GPD1)
2. Heneicosanoyl-CoA + Glycerol 3-phosphate => Coenzyme A + LysoPA(21:0/0:0); enzyme: Glycerol-3-phosphate acyltransferase (GNPAT)
3. LysoPA(21:0/0:0) + Nonadecanoyl-CoA => Coenzyme A + PA(21:0/19:0); enzyme: 1-Acyl-sn-glycerol-3-phosphate acyltransferase
4. PA(21:0/19:0) + Water => DG(21:0/19:0/0:0) + Phosphate; enzyme: Phosphatidate phosphatase
5. DG(21:0/19:0/0:0) + Heptadecanoyl-CoA => TG(21:0/19:0/17:0) + Coenzyme A; enzyme: Diacylglycerol O-acyltransferase

## References
PMID 16305752, PMID 16276094, PMID 11860120, PMID 19393038, PMID 11827942, PMID 12077321